A KEGG organism pathway
Organism: Corynebacterium efficiens (Prokaryotes > Bacteria > Actinomycetota > Corynebacterium)
Projected from a reference pathway through KEGG orthologs, so not all of it need apply to this organism.

[Reaction sequence 1]
(1) beta-D-Glucose 6-phosphate => D-Glucono-1,5-lactone 6-phosphate. beta-D-Glucose 6-phosphate + NADP+ <=> D-Glucono-1,5-lactone 6-phosphate + NADPH + H+ (R02736, EC 1.1.1.363, 1.1.1.49). Catalysed by glucose-6-phosphate 1-dehydrogenase: CE0542, CE1696. Alternatively: beta-D-Glucose 6-phosphate + NAD+ <=> D-Glucono-1,5-lactone 6-phosphate + NADH + H+ (R10907, EC 1.1.1.363). Catalysed by glucose-6-phosphate 1-dehydrogenase: CE0542, CE1696.
(2) D-Glucono-1,5-lactone 6-phosphate => 6-Phospho-D-gluconate. D-Glucono-1,5-lactone 6-phosphate + H2O <=> 6-Phospho-D-gluconate (R02035, EC 3.1.1.31). Catalysed by 6-phosphogluconolactonase: CE1698.
(3) 6-Phospho-D-gluconate => D-Ribulose 5-phosphate. 6-Phospho-D-gluconate + NADP+ <=> D-Ribulose 5-phosphate + CO2 + NADPH + H+ (R01528, EC 1.1.1.44). Catalysed by 6-phosphogluconate dehydrogenase: CE1588. Alternatively: 6-Phospho-D-gluconate + NAD+ <=> D-Ribulose 5-phosphate + CO2 + NADH + H+ (R10221, EC 1.1.1.343). Catalysed by 6-phosphogluconate dehydrogenase: CE1588.
(4) D-Ribulose 5-phosphate <=> D-Xylulose 5-phosphate (R01529, EC 5.1.3.1). Catalysed by ribulose-phosphate 3-epimerase: CE1717.
(5) From the product of step 3: D-Ribulose 5-phosphate <=> D-Ribose 5-phosphate. D-Ribose 5-phosphate <=> D-Ribulose 5-phosphate (R01056, EC 5.3.1.6). Catalysed by ribose 5-phosphate isomerase B: CE2318.
(6) D-Ribose 5-phosphate + D-Xylulose 5-phosphate <=> Sedoheptulose 7-phosphate + D-Glyceraldehyde 3-phosphate. Sedoheptulose 7-phosphate + D-Glyceraldehyde 3-phosphate <=> D-Ribose 5-phosphate + D-Xylulose 5-phosphate (R01641, EC 2.2.1.1). Catalysed by transketolase: tkt (CE1694).
(7) Sedoheptulose 7-phosphate + D-Glyceraldehyde 3-phosphate <=> D-Erythrose 4-phosphate + D-Fructose 6-phosphate (R08575, EC 2.2.1.2). Catalysed by transaldolase: CE1695.
(8) D-Erythrose 4-phosphate + D-Xylulose 5-phosphate <=> D-Fructose 6-phosphate + D-Glyceraldehyde 3-phosphate. D-Fructose 6-phosphate + D-Glyceraldehyde 3-phosphate <=> D-Erythrose 4-phosphate + D-Xylulose 5-phosphate (R01067, EC 2.2.1.1). Catalysed by transketolase: tkt.
(9) D-Fructose 6-phosphate <=> alpha-D-Glucose 6-phosphate. alpha-D-Glucose 6-phosphate <=> D-Fructose 6-phosphate (R13199, EC 5.3.1.9). Catalysed by glucose-6-phosphate isomerase: CE0927.
(10) alpha-D-Glucose 6-phosphate <=> beta-D-Glucose 6-phosphate (R02739, EC 5.3.1.9). Catalysed by glucose-6-phosphate isomerase: CE0927.

[Reaction sequence 2]
(1) alpha-D-Glucose => alpha-D-Glucose 6-phosphate. ATP + alpha-D-Glucose <=> ADP + alpha-D-Glucose 6-phosphate (R01786, EC 2.7.1.2). Catalysed by glucokinase: glk (CE2078). Alternatively: Polyphosphate + alpha-D-Glucose <=> Polyphosphate + alpha-D-Glucose 6-phosphate (R02189, EC 2.7.1.63). Catalysed by polyphosphate glucokinase: CE1803.
(2) alpha-D-Glucose 6-phosphate <=> D-Fructose 6-phosphate. Reaction R13199 (CE0927), as in step 9 of reaction sequence 1.
(3) D-Fructose 6-phosphate => D-Fructose 1,6-bisphosphate. ATP + D-Fructose 6-phosphate <=> ADP + D-Fructose 1,6-bisphosphate (R00756, EC 2.7.1.11). Catalysed by ATP-dependent phosphofructokinase / diphosphate-dependent phosphofructokinase: CE1348.
(4) D-Fructose 1,6-bisphosphate <=> Glycerone phosphate + D-Glyceraldehyde 3-phosphate (R01068, EC 4.1.2.13). Catalysed by fructose-bisphosphate aldolase, class II: fda (CE2601).
(5) Glycerone phosphate <=> D-Glyceraldehyde 3-phosphate. D-Glyceraldehyde 3-phosphate <=> Glycerone phosphate (R01015, EC 5.3.1.1). Catalysed by triosephosphate isomerase (TIM): CE1704.
(6) D-Glyceraldehyde 3-phosphate <=> 3-Phospho-D-glyceroyl phosphate. D-Glyceraldehyde 3-phosphate + Orthophosphate + NAD+ <=> 3-Phospho-D-glyceroyl phosphate + NADH + H+ (R01061, EC 1.2.1.12). Catalysed by glyceraldehyde 3-phosphate dehydrogenase (phosphorylating): CE1008, gap (CE1706).
(7) 3-Phospho-D-glyceroyl phosphate <=> 3-Phospho-D-glycerate. ATP + 3-Phospho-D-glycerate <=> ADP + 3-Phospho-D-glyceroyl phosphate (R01512, EC 2.7.2.3). Catalysed by phosphoglycerate kinase: pgk (CE1705).
(8) 3-Phospho-D-glycerate <=> 2-Phospho-D-glycerate. 2-Phospho-D-glycerate <=> 3-Phospho-D-glycerate (R01518, EC 5.4.2.11). Catalysed by 2,3-bisphosphoglycerate-dependent phosphoglycerate mutase: CE0423.
(9) 2-Phospho-D-glycerate <=> Phosphoenolpyruvate. 2-Phospho-D-glycerate <=> Phosphoenolpyruvate + H2O (R00658, EC 4.2.1.11). Catalysed by enolase 1/2/3: CE1042.
(10) Phosphoenolpyruvate => Pyruvate. ATP + Pyruvate <=> ADP + Phosphoenolpyruvate (R00200, EC 2.7.1.40). Catalysed by pyruvate kinase: pyk (CE1989), CE2752.

[Reaction sequence 3]
(1) Acetyl-CoA + Oxaloacetate <=> Citrate. Citrate + CoA <=> Acetyl-CoA + H2O + Oxaloacetate (R00351, EC 2.3.3.1, 2.3.3.5). Catalysed by citrate synthase: gltA (CE0905); 2-methylcitrate synthase: CE0718.
(2) Citrate => Isocitrate. Citrate <=> cis-Aconitate + H2O (R01325, EC 4.2.1.3). Catalysed by aconitate hydratase A / 2-methylisocitrate dehydratase: acn (CE1661). Then: Isocitrate <=> cis-Aconitate + H2O (R01900, EC 4.2.1.3). Catalysed by aconitate hydratase A / 2-methylisocitrate dehydratase: acn. Alternatively: Citrate <=> Isocitrate (R01324, EC 4.2.1.3). Catalysed by aconitate hydratase A / 2-methylisocitrate dehydratase: acn.
(3) Isocitrate => 2-Oxoglutarate. Isocitrate + NADP+ <=> Oxalosuccinate + NADPH + H+ (R01899, EC 1.1.1.42). Catalysed by isocitrate dehydrogenase: icd (CE0682). Then: Oxalosuccinate <=> 2-Oxoglutarate + CO2 (R00268, EC 1.1.1.42). Catalysed by isocitrate dehydrogenase: icd. Alternatively: Isocitrate + NADP+ <=> 2-Oxoglutarate + CO2 + NADPH + H+ (R00267, EC 1.1.1.42). Catalysed by isocitrate dehydrogenase: icd.
(4) 2-Oxoglutarate + Enzyme N6-(lipoyl)lysine => [Dihydrolipoyllysine-residue succinyltransferase] S-succinyldihydrolipoyllysine. 2-Oxoglutarate + Thiamin diphosphate <=> 3-Carboxy-1-hydroxypropyl-ThPP + CO2 (R00621, EC 1.2.4.2). Catalysed by multifunctional 2-oxoglutarate metabolism enzyme: odhA (CE1190). Then: 3-Carboxy-1-hydroxypropyl-ThPP + Enzyme N6-(lipoyl)lysine <=> [Dihydrolipoyllysine-residue succinyltransferase] S-succinyldihydrolipoyllysine + Thiamin diphosphate (R03316, EC 1.2.4.2). Catalysed by multifunctional 2-oxoglutarate metabolism enzyme: odhA. Alternatively: 2-Oxoglutarate + Enzyme N6-(lipoyl)lysine <=> [Dihydrolipoyllysine-residue succinyltransferase] S-succinyldihydrolipoyllysine + CO2 (R01700, EC 1.2.4.2). Catalysed by multifunctional 2-oxoglutarate metabolism enzyme: odhA.
(5) [Dihydrolipoyllysine-residue succinyltransferase] S-succinyldihydrolipoyllysine => Succinyl-CoA + Enzyme N6-(dihydrolipoyl)lysine. Succinyl-CoA + Enzyme N6-(dihydrolipoyl)lysine <=> CoA + [Dihydrolipoyllysine-residue succinyltransferase] S-succinyldihydrolipoyllysine (R02570, EC 2.3.1.61). Catalysed by multifunctional 2-oxoglutarate metabolism enzyme: odhA.
(6) Enzyme N6-(dihydrolipoyl)lysine => Enzyme N6-(lipoyl)lysine. Enzyme N6-(dihydrolipoyl)lysine + NAD+ <=> Enzyme N6-(lipoyl)lysine + NADH + H+ (R07618, EC 1.8.1.4). Catalysed by dihydrolipoyl dehydrogenase: lpd (CE0383).
(7) Succinyl-CoA <=> Succinate. ATP + Succinate + CoA <=> ADP + Orthophosphate + Succinyl-CoA (R00405, EC 6.2.1.5). Catalysed by succinyl-CoA synthetase alpha subunit: CE2449; succinyl-CoA synthetase beta subunit: CE2451. Alternatively: Succinyl-CoA + Acetate <=> Acetyl-CoA + Succinate (R10343, EC 2.8.3.18). Catalysed by succinyl-CoA:acetate CoA-transferase: CE0520, CE2460.
(8) Succinate <=> Fumarate. Quinone + Succinate <=> Hydroquinone + Fumarate (R02164, EC 1.3.5.1). Catalysed by succinate dehydrogenase flavoprotein subunit: CE0387; succinate dehydrogenase iron-sulfur subunit: CE0388; succinate dehydrogenase cytochrome b subunit: CE0386.
(9) Fumarate <=> (S)-Malate. (S)-Malate <=> Fumarate + H2O (R01082, EC 4.2.1.2). Catalysed by fumarate hydratase, class II: CE1071.
(10) (S)-Malate => Oxaloacetate. (S)-Malate + NAD+ <=> Oxaloacetate + NADH + H+ (R00342, EC 1.1.1.37). Catalysed by malate dehydrogenase: mdh (CE2285). Alternatively: (S)-Malate + Quinone <=> Oxaloacetate + Hydroquinone (R00361, EC 1.1.5.4). Catalysed by malate dehydrogenase (quinone): mqo (CE1894).

[Reaction sequence 4 (genes listed for only part of it)]
(1) Oxaloacetate + Propanoyl-CoA <=> 2-Methylcitrate. 2-Methylcitrate + CoA <=> Propanoyl-CoA + Oxaloacetate + H2O (R00931, EC 2.3.3.5). Catalysed by 2-methylcitrate synthase: CE0718.
(2) 2-Methylcitrate => 2-Methyl-trans-aconitate. Reaction R11263. No gene is listed for this step.
(3) 2-Methyl-trans-aconitate => (Z)-But-2-ene-1,2,3-tricarboxylate. Reaction R11264. No gene is listed for this step.
* Alternative to steps 2-3: 2-Methylcitrate => (Z)-But-2-ene-1,2,3-tricarboxylate. 2-Methylcitrate <=> (Z)-But-2-ene-1,2,3-tricarboxylate + H2O (R04424, EC 4.2.1.79). Catalysed by 2-methylcitrate dehydratase: CE0716.
(4) (Z)-But-2-ene-1,2,3-tricarboxylate <=> (2S,3R)-3-Hydroxybutane-1,2,3-tricarboxylate. (2S,3R)-3-Hydroxybutane-1,2,3-tricarboxylate <=> (Z)-But-2-ene-1,2,3-tricarboxylate + H2O (R04425, EC 4.2.1.99). Catalysed by aconitate hydratase A / 2-methylisocitrate dehydratase: acn.
(5) (2S,3R)-3-Hydroxybutane-1,2,3-tricarboxylate <=> Succinate. (2S,3R)-3-Hydroxybutane-1,2,3-tricarboxylate <=> Pyruvate + Succinate (R00409, EC 4.1.3.30). Catalysed by isocitrate/methylisocitrate lyase: aceA (CE2232); methylisocitrate lyase: CE0717.
(6) Succinate <=> Fumarate. Reaction R02164 (CE0387, CE0388, CE0386), as in step 8 of reaction sequence 3.
(7) Fumarate <=> (S)-Malate. Reaction R01082 (CE1071), as in step 9 of reaction sequence 3.
(8) (S)-Malate => Oxaloacetate. Reaction R00342 (mdh), as in step 10 of reaction sequence 3. Alternatively: Reaction R00361 (mqo), as in step 10 of reaction sequence 3.

[Reaction sequence 5]
(1) Acetyl-CoA + Oxaloacetate <=> Citrate. Reaction R00351 (gltA, CE0718), as in step 1 of reaction sequence 3.
(2) Citrate => cis-Aconitate. Reaction R01325 (acn), as in step 2 of reaction sequence 3.
(3) cis-Aconitate => Isocitrate. Reaction R01900 (acn), as in step 2 of reaction sequence 3.
(4) Isocitrate => Glyoxylate. Isocitrate <=> Succinate + Glyoxylate (R00479, EC 4.1.3.1). Catalysed by isocitrate/methylisocitrate lyase: aceA.
(5) Acetyl-CoA + Glyoxylate <=> (S)-Malate. (S)-Malate + CoA <=> Acetyl-CoA + H2O + Glyoxylate (R00472, EC 2.3.3.9). Catalysed by malate synthase: masZ (CE2231).
(6) (S)-Malate <=> Oxaloacetate. Reaction R00342 (mdh), as in step 10 of reaction sequence 3.

[Reaction sequence 6]
(1) 3-Phospho-D-glycerate => 3-Phosphonooxypyruvate. 3-Phospho-D-glycerate + NAD+ <=> 3-Phosphonooxypyruvate + NADH + H+ (R01513, EC 1.1.1.95). Catalysed by D-3-phosphoglycerate dehydrogenase / 2-oxoglutarate reductase: CE1379.
(2) 3-Phosphonooxypyruvate => O-Phospho-L-serine. O-Phospho-L-serine + 2-Oxoglutarate <=> 3-Phosphonooxypyruvate + L-Glutamate (R04173, EC 2.6.1.52). Catalysed by phosphoserine aminotransferase: CE0903.
(3) O-Phospho-L-serine => L-Serine. O-Phospho-L-serine + H2O <=> L-Serine + Orthophosphate (R00582, EC 3.1.3.3). Catalysed by phosphoserine phosphatase: CE2417.

[Reaction sequence 7]
(1) Propanoyl-CoA => (S)-Methylmalonyl-CoA. ATP + Propanoyl-CoA + HCO3- <=> ADP + Orthophosphate + (S)-Methylmalonyl-CoA (R01859, EC 6.4.1.3). Catalysed by acetyl-CoA/propionyl-CoA/long-chain acyl-CoA carboxylase, biotin carboxylase, biotin carboxyl carrier protein: accBC (CE0719); propionyl-CoA/long-chain acyl-CoA carboxylase carboxyl transferase subunit: dtsR2 (CE0737), dtsR (CE0738); acyl-CoA carboxylase epsilon subunit: CE0736.
(2) (S)-Methylmalonyl-CoA => (R)-Methylmalonyl-CoA. (R)-Methylmalonyl-CoA <=> (S)-Methylmalonyl-CoA (R02765, EC 5.1.99.1). Catalysed by methylmalonyl-CoA/ethylmalonyl-CoA epimerase: CE1320.
(3) (R)-Methylmalonyl-CoA <=> Succinyl-CoA (R00833, EC 5.4.99.2). Catalysed by methylmalonyl-CoA mutase: CE1650, CE1651.

[Reaction sequence 8]
(1) L-Serine => O-Acetyl-L-serine. L-Serine + Acetyl-CoA <=> O-Acetyl-L-serine + CoA (R00586, EC 2.3.1.30). Catalysed by serine O-acetyltransferase: CE2447.
(2) O-Acetyl-L-serine + Hydrogen sulfide => L-Cysteine. O-Acetyl-L-serine + Hydrogen sulfide <=> L-Cysteine + Acetate (R00897, EC 2.5.1.47). Catalysed by cysteine synthase: CE2446.

[Reaction sequence 9]
(1) Acetyl-CoA <=> Acetyl phosphate. Acetyl-CoA + Orthophosphate <=> CoA + Acetyl phosphate (R00230, EC 2.3.1.8). Catalysed by phosphate acetyltransferase: CE2591.
(2) Acetyl phosphate <=> Acetate. ATP + Acetate <=> ADP + Acetyl phosphate (R00315, EC 2.7.2.1). Catalysed by acetate kinase: CE2590.

[Reaction sequence 10 (genes listed for only part of it)]
(1) CO2 + D-Ribulose 1,5-bisphosphate => 3-Phospho-D-glycerate. Reaction R00024. No gene is listed for this step.
(2) 3-Phospho-D-glycerate <=> 3-Phospho-D-glyceroyl phosphate. Reaction R01512 (pgk), as in step 7 of reaction sequence 2.
(3) 3-Phospho-D-glyceroyl phosphate <=> D-Glyceraldehyde 3-phosphate. Reaction R01061 (CE1008, gap), as in step 6 of reaction sequence 2.
(4) D-Glyceraldehyde 3-phosphate <=> Glycerone phosphate. Reaction R01015 (CE1704), as in step 5 of reaction sequence 2.
(5) D-Glyceraldehyde 3-phosphate + Glycerone phosphate <=> D-Fructose 1,6-bisphosphate. Reaction R01068 (fda), as in step 4 of reaction sequence 2.
(6) D-Fructose 1,6-bisphosphate => D-Fructose 6-phosphate. D-Fructose 1,6-bisphosphate + H2O <=> D-Fructose 6-phosphate + Orthophosphate (R00762, EC 3.1.3.11). Catalysed by fructose-1,6-bisphosphatase II: CE1075.
(7) D-Fructose 6-phosphate + D-Glyceraldehyde 3-phosphate <=> D-Erythrose 4-phosphate + D-Xylulose 5-phosphate. Reaction R01067 (tkt), as in step 8 of reaction sequence 1.
(8) D-Erythrose 4-phosphate + Glycerone phosphate => Sedoheptulose 1,7-bisphosphate. Sedoheptulose 1,7-bisphosphate <=> Glycerone phosphate + D-Erythrose 4-phosphate (R01829, EC 4.1.2.13). Catalysed by fructose-bisphosphate aldolase, class II: fda.
(9) From the product of step 7: D-Erythrose 4-phosphate + D-Fructose 6-phosphate <=> Sedoheptulose 7-phosphate + D-Glyceraldehyde 3-phosphate. Reaction R08575 (CE1695), as in step 7 of reaction sequence 1.
(10) From the product of step 8: Sedoheptulose 1,7-bisphosphate => Sedoheptulose 7-phosphate. Reaction R01845. No gene is listed for this step.
(11) Sedoheptulose 7-phosphate + D-Glyceraldehyde 3-phosphate <=> D-Ribose 5-phosphate + D-Xylulose 5-phosphate. Reaction R01641 (tkt), as in step 6 of reaction sequence 1.
(12) D-Ribose 5-phosphate <=> D-Ribulose 5-phosphate. Reaction R01056 (CE2318), as in step 5 of reaction sequence 1.
(13) From the product of step 11: D-Xylulose 5-phosphate <=> D-Ribulose 5-phosphate. Reaction R01529 (CE1717), as in step 4 of reaction sequence 1.
(14) D-Ribulose 5-phosphate => D-Ribulose 1,5-bisphosphate. Reaction R01523. No gene is listed for this step.

[Reaction sequence 11 (genes listed for only part of it)]
(1) Acetyl-CoA <=> Pyruvate. Reaction R01196 or R10866. No gene is listed for this step.
(2) Pyruvate => Phosphoenolpyruvate. ATP + Pyruvate + H2O <=> AMP + Phosphoenolpyruvate + Orthophosphate (R00199, EC 2.7.9.2). Catalysed by pyruvate, water dikinase: CE0560, CE0561.
(3) Phosphoenolpyruvate => Oxaloacetate. Orthophosphate + Oxaloacetate <=> H2O + Phosphoenolpyruvate + CO2 (R00345, EC 4.1.1.31). Catalysed by phosphoenolpyruvate carboxylase: CE1703.
* Alternative to steps 2-3: Pyruvate => Oxaloacetate. ATP + Pyruvate + HCO3- <=> ADP + Orthophosphate + Oxaloacetate (R00344, EC 6.4.1.1). Catalysed by pyruvate carboxylase: pyc (CE0709).
(4) Oxaloacetate <=> (S)-Malate. Reaction R00342 (mdh), as in step 10 of reaction sequence 3.
(5) (S)-Malate <=> Fumarate. Reaction R01082 (CE1071), as in step 9 of reaction sequence 3.
(6) Fumarate <=> Succinate. Reaction R02164 (CE0387, CE0388, CE0386), as in step 8 of reaction sequence 3.
(7) Succinate <=> Succinyl-CoA. Reaction R00405 (CE2449, CE2451), as in step 7 of reaction sequence 3.
(8) Succinyl-CoA <=> 2-Oxoglutarate. Reaction R01197. No gene is listed for this step.
(9) 2-Oxoglutarate <=> Isocitrate. Reaction R00267 (icd), as in step 3 of reaction sequence 3.
(10) Isocitrate => cis-Aconitate. Reaction R01900 (acn), as in step 2 of reaction sequence 3.
(11) cis-Aconitate => Citrate. Reaction R01325 (acn), as in step 2 of reaction sequence 3.
(12) Citrate => (3S)-Citryl-CoA. Reaction R01322. No gene is listed for this step.
(13) (3S)-Citryl-CoA => Oxaloacetate + Acetyl-CoA. Reaction R00354. No gene is listed for this step.

[Further reactions]
* Acetyl-CoA => Malonyl-CoA. ATP + Acetyl-CoA + HCO3- <=> ADP + Orthophosphate + Malonyl-CoA (R00742, EC 6.4.1.2). Catalysed by acetyl-CoA/propionyl-CoA/long-chain acyl-CoA carboxylase, biotin carboxylase, biotin carboxyl carrier protein: accBC.
* Crotonoyl-CoA <=> (S)-3-Hydroxybutanoyl-CoA. (S)-3-Hydroxybutanoyl-CoA <=> Crotonoyl-CoA + H2O (R03026, EC 4.2.1.150). Catalysed by short-chain-enoyl-CoA hydratase: CE0322, CE0674, CE2776.
* (S)-3-Hydroxybutanoyl-CoA <=> Acetoacetyl-CoA. (S)-3-Hydroxybutanoyl-CoA + NAD+ <=> Acetoacetyl-CoA + NADH + H+ (R01975, EC 1.1.1.35). Catalysed by 3-hydroxyacyl-CoA dehydrogenase: CE0722.
* Acetoacetyl-CoA <=> Acetyl-CoA. 2 Acetyl-CoA <=> CoA + Acetoacetyl-CoA (R00238, EC 2.3.1.9). Catalysed by acetyl-CoA C-acetyltransferase: CE0731, CE1270, CE2295.
* (2S)-Ethylmalonyl-CoA <=> (2R)-Ethylmalonyl-CoA (R09979, EC 5.1.99.1). Catalysed by methylmalonyl-CoA/ethylmalonyl-CoA epimerase: CE1320.
* Hydrogen peroxide => Oxygen. 2 Hydrogen peroxide <=> Oxygen + 2 H2O (R00009, EC 1.11.1.6). Catalysed by catalase: CE0072, CE0224.
* Glycine => L-Serine. 5,10-Methylenetetrahydrofolate + Glycine + H2O <=> Tetrahydrofolate + L-Serine (R00945, EC 2.1.2.1). Catalysed by glycine hydroxymethyltransferase: glyA (CE1058).
* Glycine => Ammonia. Glycine + Tetrahydrofolate + NAD+ <=> 5,10-Methylenetetrahydrofolate + Ammonia + CO2 + NADH + H+ (R01221, EC 1.4.1.27). Catalysed by dihydrolipoyl dehydrogenase: lpd.
* (S)-Malate <=> Pyruvate. (S)-Malate + NAD+ <=> Pyruvate + CO2 + NADH + H+ (R00214, EC 1.1.1.38). Catalysed by malate dehydrogenase (oxaloacetate-decarboxylating): malE (CE2839).
* 10-Formyltetrahydrofolate => 5,10-Methenyltetrahydrofolate. 5,10-Methenyltetrahydrofolate + H2O <=> 10-Formyltetrahydrofolate + H+ (R01655, EC 3.5.4.9). Catalysed by methylenetetrahydrofolate dehydrogenase (NADP+) / methenyltetrahydrofolate cyclohydrolase: CE0659.
* 5,10-Methenyltetrahydrofolate => 5,10-Methylenetetrahydrofolate. 5,10-Methylenetetrahydrofolate + NADP+ <=> 5,10-Methenyltetrahydrofolate + NADPH (R01220, EC 1.5.1.5). Catalysed by methylenetetrahydrofolate dehydrogenase (NADP+) / methenyltetrahydrofolate cyclohydrolase: CE0659.
* 5,10-Methylenetetrahydrofolate => 5-Methyltetrahydrofolate. 5-Methyltetrahydrofolate + NAD+ <=> 5,10-Methylenetetrahydrofolate + NADH + H+ (R07168, EC 1.5.1.54). Catalysed by methylenetetrahydrofolate reductase (NADH): CE2066.
* Dihydrolipoylprotein => Lipoylprotein. Dihydrolipoylprotein + NAD+ <=> Lipoylprotein + NADH + H+ (R03815, EC 1.8.1.4). Catalysed by dihydrolipoyl dehydrogenase: lpd.
* D-Ribose 5-phosphate <=> 5-Phospho-alpha-D-ribose 1-diphosphate. ATP + D-Ribose 5-phosphate <=> AMP + 5-Phospho-alpha-D-ribose 1-diphosphate (R01049, EC 2.7.6.1). Catalysed by ribose-phosphate pyrophosphokinase: CE1015.
* 2-Oxoglutarate <=> L-Glutamate. L-Glutamate + NADP+ + H2O <=> 2-Oxoglutarate + Ammonia + NADPH + H+ (R00248, EC 1.4.1.3). Catalysed by glutamate dehydrogenase (NAD(P)+): CE1577.
* Pyruvate => Acetyl-CoA. Pyruvate + CoA + NAD+ <=> Acetyl-CoA + CO2 + NADH + H+ (R00209, EC 1.2.1.104). Catalysed by pyruvate dehydrogenase E1 component: CE2143; dihydrolipoyl dehydrogenase: lpd; pyruvate dehydrogenase E2 component (dihydrolipoyllysine-residue acetyltransferase): CE2098.
* (S)-3-Hydroxybutanoyl-CoA <=> Acetoacetyl-CoA. (S)-3-Hydroxybutanoyl-CoA + NADP+ <=> Acetoacetyl-CoA + NADPH + H+ (R01976, EC 1.1.1.157). Catalysed by 3-hydroxybutyryl-CoA dehydrogenase: CE0323, CE0675, CE2775.
* 2-Oxoglutarate => Succinyl-CoA. 2-Oxoglutarate + CoA + NAD+ <=> Succinyl-CoA + CO2 + NADH + H+ (R08549, EC 1.2.1.105). Catalysed by dihydrolipoyl dehydrogenase: lpd; multifunctional 2-oxoglutarate metabolism enzyme: odhA.
* alpha-D-Glucose 6-phosphate <=> beta-D-Fructose 6-phosphate (R02740, EC 5.3.1.9). Catalysed by glucose-6-phosphate isomerase: CE0927.
* L-Serine => Ammonia + Pyruvate. L-Serine <=> Pyruvate + Ammonia (R00220, EC 4.3.1.19). Catalysed by threonine dehydratase: ilvA (CE2026).
* D-Gluconic acid => 6-Phospho-D-gluconate. ATP + D-Gluconic acid <=> ADP + 6-Phospho-D-gluconate (R01737, EC 2.7.1.12). Catalysed by gluconokinase: CE2384; gluconokinase: CE2840.
* Formamide => Formate + Ammonia. Formamide + H2O <=> Formate + Ammonia (R00524, EC 3.5.1.49). Catalysed by formamidase: CE2198.

The pathway described above: Carbon metabolism - Corynebacterium efficiens
KEGG pathway cef01200
Class: Pathway map

[Modules complete in this genome]
* Serine biosynthesis, glycerate-3P => serine (M00020)
* Cysteine biosynthesis, serine => cysteine (M00021)
* Citrate cycle, first carbon oxidation, oxaloacetate => 2-oxoglutarate (M00010)
* Citrate cycle, second carbon oxidation, 2-oxoglutarate => oxaloacetate (M00011)
* Glyoxylate cycle (M00012)
* Glycolysis, core module involving three-carbon compounds (M00002)
* Pentose phosphate pathway (Pentose phosphate cycle) (M00004)
* PRPP biosynthesis, ribose-5P => PRPP (M00005)
* Pentose phosphate pathway, oxidative phase, glucose-6P => ribulose-5P (M00006)
* Glycolysis (Embden-Meyerhof pathway), glucose => pyruvate (M00001)
* Pentose phosphate pathway, non-oxidative phase, fructose-6P => ribose-5P (M00007)
* Citrate cycle (TCA cycle, Krebs cycle) (M00009)
* Propanoyl-CoA metabolism, propanoyl-CoA => succinyl-CoA (M00741)
* Phosphate acetyltransferase-acetate kinase pathway, acetyl-CoA => acetate (M00579)
* CAM (Crassulacean acid metabolism), dark (M00168)
* Pyruvate oxidation, pyruvate => acetyl-CoA (M00307)
* Methylcitrate cycle (M00982)
